Glycolysis/gluconeogenesis in Acinetobacter baumannii ATCC 19606
Subsystem of AGORA2 Acinetobacter baumannii ATCC 19606, a genome-scale metabolic model of Acinetobacter baumannii ATCC 19606, version 2.01. It holds 25 reactions and 34 genes.

1. alcohol dehydrogenase (ethanol) (ALCD2x), EC 1.1.1.1, 1.1.1.71
   Ethanol + NAD+ <-> Acetaldehyde + H+ + NADH  (cytosol)
   Genes: DJ41_RS10910 or DJ41_RS16840 or DJ41_RS17095 or DJ41_RS13595 or DJ41_RS18295
   Rhea 25293; KEGG R00754; MetaNetX MNXR95725

2. Aldehyde Dehydrogenase (Acetaldehyde, NAD) (ALDD2x), EC 1.2.1.3, 1.2.1.5
   Acetaldehyde + H2O + NAD+ -> Acetate + 2 H+ + NADH  (cytosol)
   Genes: DJ41_RS14780 or DJ41_RS07685 or DJ41_RS05420 or DJ41_RS22480 or DJ41_RS20635 or DJ41_RS16825
   Rhea 25297; KEGG R00710; MetaNetX MNXR95749

3. Acetyl Coenzyme A Synthetase (ACS), EC 6.2.1.1
   Acetate + ATP + CoA -> Acetyl-CoA + AMP + Diphosphate  (cytosol)
   Genes: DJ41_RS10300
   Rhea 23179; KEGG R00235; MetaNetX MNXR95413

4. pyruvate dehydrogenase (dihydrolipoamide) reversible (PDHbr), EC 2.3.1.12
   S-Acetyldihydrolipoamide + CoA <-> Acetyl-CoA + dihydrolipoamide  (cytosol)
   Genes: DJ41_RS10385 or DJ41_RS18945
   MetaNetX MNXR55828

5. pyruvate dehydrogenase (dihydrolipoamide dehydrogenase) (PDHc), EC 1.8.1.4
   dihydrolipoamide + NAD+ -> H+ + lipoamide + NADH  (cytosol)
   Genes: DJ41_RS13175 or DJ41_RS13675 or DJ41_RS18940
   MetaNetX MNXR55548

6. Thiamin diphosphate carboxylase (THMPPC)
   Acetaldehyde + Thiamine diphosphate <-> Hydroxy ethyl Thiamin diphosphate  (cytosol)
   Genes: DJ41_RS14790
   MetaNetX MNXR73687

7. aldehyde dehydrogenase D glyceraldehyde NAD (ALDD8x)
   D-Glyceraldehyde + H2O + NAD+ -> D-glycerate + 2 H+ + NADH  (cytosol)
   Genes: DJ41_RS14780 or DJ41_RS07685 or DJ41_RS22480 or DJ41_RS16825 or DJ41_RS20635 or DJ41_RS05420

8. Enolase (ENO), EC 4.2.1.11
   D-Glycerate 2-phosphate <-> H2O + Phosphoenolpyruvate  (cytosol)
   Genes: 575584.3.71_3.peg
   Rhea 10167; KEGG R00658; MetaNetX MNXR97932

9. Pyruvate Kinase (PYK), EC 2.7.1.40
   ADP + H+ + Phosphoenolpyruvate -> ATP + Pyruvate  (cytosol)
   Rhea 18160; KEGG R00200; MetaNetX MNXR103371

10. L-Lactate Dehydrogenase (LDH_L), EC 1.1.1.27
   L-lactate + NAD+ <-> H+ + NADH + Pyruvate  (cytosol)
   Genes: DJ41_RS09455
   Rhea 23447; KEGG R00703; MetaNetX MNXR101040

11. phosphoenolpyruvate synthase (PPS), EC 2.7.9.2
   ATP + H2O + Pyruvate -> AMP + 2 H+ + Phosphoenolpyruvate + phosphate  (cytosol)
   Genes: DJ41_RS16520
   MetaNetX MNXR4414

12. fructose-1-phosphate kinase (FRUK), EC 2.7.1.56
   ATP + D-Fructose 1-phosphate -> ADP + D-Fructose 1,6-bisphosphate + H+  (cytosol)
   Genes: unknown gene and DJ41_RS17505
   MetaNetX MNXR2301

13. Fructose-Bisphosphate Aldolase (FBA), EC 4.1.2.13
   D-Fructose 1,6-bisphosphate <-> Dihydroxyacetone phosphate + Glyceraldehyde 3-phosphate  (cytosol)
   Genes: 575584.3.439_5.peg
   Rhea 14732; KEGG R01068; MetaNetX MNXR99459

14. Triose-Phosphate Isomerase (TPI), EC 5.3.1.1
   Dihydroxyacetone phosphate <-> Glyceraldehyde 3-phosphate  (cytosol)
   Genes: 575584.3.1870_45.peg
   KEGG R01015; MetaNetX MNXR104918

15. Glyceraldehyde-3-Phosphate Dehydrogenase (GAPD), EC 1.2.1.12, 1.2.1.59
   Glyceraldehyde 3-phosphate + NAD+ + phosphate <-> 3-Phospho-D-glyceroyl phosphate + H+ + NADH  (cytosol)
   Genes: 575584.3.1707_13.peg or 575584.3.3063_11.peg
   Rhea 10303; KEGG R01061; MetaNetX MNXR100040

16. D-Glyceraldehyde-3-phosphate:NADP+ oxidoreductase(phosphorylating) (GAPD_NADP), EC 1.2.1.13, 1.2.1.59
   Glyceraldehyde 3-phosphate + NADP+ + phosphate <-> 3-Phospho-D-glyceroyl phosphate + H+ + NADPH  (cytosol)
   Genes: 575584.3.1707_13.peg or 575584.3.2334_15.peg
   MetaNetX MNXR50925

17. Phosphoglycerate Kinase (PGK), EC 2.7.2.3
   3-Phospho-D-glycerate + ATP <-> 3-Phospho-D-glyceroyl phosphate + ADP  (cytosol)
   Genes: 575584.3.441_30.peg
   Rhea 14804; KEGG R01512; MetaNetX MNXR102538

18. Fructose-Bisphosphatase (FBP), EC 3.1.3.11
   D-Fructose 1,6-bisphosphate + H2O -> D-Fructose 6-phosphate + phosphate  (cytosol)
   Genes: 575584.3.2274_8.peg
   MetaNetX MNXR99465

19. beta-D-Glucose 6-phosphate ketol-isomerase (G6PI3), EC 5.3.1.9
   beta-D-glucose 6-phosphate <-> D-Fructose 6-phosphate  (cytosol)
   Genes: DJ41_RS09480
   MetaNetX MNXR82946

20. Glucose-6-Phosphate Isomerase (PGI), EC 5.3.1.9
   D-Glucose 6-phosphate <-> D-Fructose 6-phosphate  (cytosol)
   Genes: 575584.3.3191_27.peg
   MetaNetX MNXR102535

21. Phosphoenolpyruvate Carboxykinase (GTP) (PEPCK), EC 4.1.1.32
   GTP + Oxaloacetate -> CO2 + GDP + Phosphoenolpyruvate  (cytosol)
   Genes: 575584.3.2204_21.peg
   MetaNetX MNXR69652

22. Phosphofructokinase (PFK_2), EC 2.7.1.11
   ATP + D-Tagatose 6-phosphate -> ADP + H+ + D-Tagatose 1,6-biphosphate  (cytosol)
   Genes: DJ41_RS17505 and unknown gene
   MetaNetX MNXR4173

23. Phosphoglycerate Mutase (PGM), EC 5.4.2.1, 5.4.2.11, 5.4.2.12
   D-Glycerate 2-phosphate <-> 3-Phospho-D-glycerate  (cytosol)
   Genes: 575584.3.1958_34.peg
   Rhea 15904; KEGG R01518; MetaNetX MNXR102547

24. Phosphoglucomutase (PGMT), EC 5.4.2.2, 5.4.2.5, 5.4.2.8
   D-Glucose 1-phosphate <-> D-Glucose 6-phosphate  (cytosol)
   Genes: DJ41_RS04920
   KEGG R08639; MetaNetX MNXR102548

25. alpha-D-Glucose 6-phosphate ketol-isomerase (G6PI), EC 5.3.1.9
   D-Glucose 6-phosphate <-> beta-D-glucose 6-phosphate  (cytosol)
   Genes: DJ41_RS09480
   MetaNetX MNXR69084

Genes: DJ41_RS10300, DJ41_RS10910, DJ41_RS16840, DJ41_RS17095, DJ41_RS13595, DJ41_RS18295, DJ41_RS14780, DJ41_RS07685, DJ41_RS05420, DJ41_RS22480, DJ41_RS20635, DJ41_RS16825, 575584.3.71_3.peg, 575584.3.439_5.peg, 575584.3.2274_8.peg, DJ41_RS17505, DJ41_RS09480, 575584.3.1707_13.peg, 575584.3.3063_11.peg, 575584.3.2334_15.peg, DJ41_RS09455, DJ41_RS10385, DJ41_RS18945, DJ41_RS13175, DJ41_RS13675, DJ41_RS18940, 575584.3.2204_21.peg, 575584.3.3191_27.peg, 575584.3.441_30.peg, 575584.3.1958_34.peg, DJ41_RS04920, DJ41_RS16520, DJ41_RS14790, 575584.3.1870_45.peg